# Metabolic pathways - Blastomonas fulva (part 3 of 8)
KEGG pathway bfw01100
Organism: Blastomonas fulva (Prokaryotes > Bacteria > Alphaproteobacteria > Blastomonas)
Projected from a reference pathway through KEGG orthologs, so not all of it need apply to this organism.

Leucine biosynthesis, 2-oxoisovalerate => 2-oxoisocaproate (module M00432, complete in this genome):
(3) (2R,3S)-3-Isopropylmalate <=> 4-Methyl-2-oxopentanoate. (2R,3S)-3-Isopropylmalate + NAD+ <=> (2S)-2-Isopropyl-3-oxosuccinate + NADH + H+ (R04426, EC 1.1.1.85). Catalysed by 3-isopropylmalate dehydrogenase: B5J99_10910. Then: 4-Methyl-2-oxopentanoate + CO2 <=> (2S)-2-Isopropyl-3-oxosuccinate (R01652). Non-enzymatic.

Fatty acid biosynthesis, initiation (module M00082, complete in this genome):
(1) Acetyl-CoA <=> Malonyl-CoA. ATP + Acetyl-CoA + HCO3- <=> ADP + Orthophosphate + Malonyl-CoA (R00742, EC 6.4.1.2). Catalysed by acetyl-CoA carboxylase, biotin carboxylase subunit: B5J99_04385; acetyl-CoA carboxylase carboxyl transferase subunit alpha: B5J99_14555; acetyl-CoA carboxylase carboxyl transferase subunit beta: B5J99_07475; acetyl-CoA carboxylase biotin carboxyl carrier protein: B5J99_04380.
(2) Malonyl-CoA <=> Malonyl-[acyl-carrier protein]. Malonyl-CoA + Acyl-carrier protein <=> CoA + Malonyl-[acyl-carrier protein] (R01626, EC 2.3.1.39). Catalysed by [acyl-carrier-protein] S-malonyltransferase: B5J99_10495.
(3) From the substrate of step 1: Acetyl-CoA <=> Acetyl-[acyl-carrier protein]. Reaction R01624. No gene is listed for this step.
(4) Acetyl-[acyl-carrier protein] + Malonyl-[acyl-carrier protein] <=> Acetoacetyl-[acp]. Reaction R04355 (B5J99_10510), as in step 1 of module M00083.
- Alternative to steps 3-4: Acetyl-CoA + Malonyl-[acyl-carrier protein] <=> Acetoacetyl-[acp]. Acetyl-CoA + Malonyl-[acyl-carrier protein] <=> Acetoacetyl-[acp] + CoA + CO2 (R10707, EC 2.3.1.180). Catalysed by 3-oxoacyl-[acyl-carrier-protein] synthase III: B5J99_11965.

Lipoic acid biosynthesis, plants and bacteria, octanoyl-ACP => dihydrolipoyl-E2/H (module M00881, complete in this genome):
(1) Octanoyl-[acp] <=> [Lipoyl-carrier protein E2]-N6-octanoyl-L-lysine. Octanoyl-[acp] + Lipoyl-carrier protein E2 <=> [Lipoyl-carrier protein E2]-N6-octanoyl-L-lysine + Acyl-carrier protein (R12427, EC 2.3.1.181). Catalysed by lipoyl(octanoyl) transferase: B5J99_11330.
(2) [Lipoyl-carrier protein E2]-N6-octanoyl-L-lysine <=> Enzyme N6-(dihydrolipoyl)lysine. [Lipoyl-carrier protein E2]-N6-octanoyl-L-lysine + [Fe-S] cluster scaffold protein carrying a [4Fe-4S]2+ cluster + 2 S-Adenosyl-L-methionine + 2 Reduced [2Fe-2S] ferredoxin + 8 H+ <=> Enzyme N6-(dihydrolipoyl)lysine + [Fe-S] cluster scaffold protein + 2 Hydrogen sulfide + 4 Fe2+ + 2 L-Methionine + 2 5'-Deoxyadenosine + 2 Oxidized [2Fe-2S] ferredoxin (R12423, EC 2.8.1.8). Catalysed by lipoyl synthase: B5J99_14770.
(3) From the substrate of step 1: Octanoyl-[acp] <=> [Glycine cleavage system H]-N6-octanoyl-L-lysine. Octanoyl-[acp] + Glycine cleavage system H <=> [Glycine cleavage system H]-N6-octanoyl-L-lysine + Acyl-carrier protein (R12428, EC 2.3.1.181). Catalysed by lipoyl(octanoyl) transferase: B5J99_11330.
(4) [Glycine cleavage system H]-N6-octanoyl-L-lysine <=> Dihydrolipoylprotein. [Glycine cleavage system H]-N6-octanoyl-L-lysine + [Fe-S] cluster scaffold protein carrying a [4Fe-4S]2+ cluster + 2 S-Adenosyl-L-methionine + 2 Reduced [2Fe-2S] ferredoxin + 8 H+ <=> Dihydrolipoylprotein + [Fe-S] cluster scaffold protein + 2 Hydrogen sulfide + 4 Fe2+ + 2 L-Methionine + 2 5'-Deoxyadenosine + 2 Oxidized [2Fe-2S] ferredoxin (R12424, EC 2.8.1.8). Catalysed by lipoyl synthase: B5J99_14770.

UDP-L-FucNAc biosynthesis, UDP-GlcNAc => UDP-L-FucNAc (module M00923, complete in this genome):
(1) UDP-N-acetyl-alpha-D-glucosamine <=> UDP-2-acetamido-2,6-dideoxy-beta-L-arabino-hexos-4-ulose. UDP-N-acetyl-alpha-D-glucosamine <=> UDP-2-acetamido-2,6-dideoxy-beta-L-arabino-hexos-4-ulose + H2O (R09697, EC 4.2.1.115). Catalysed by UDP-N-acetylglucosamine 4,6-dehydratase: B5J99_05780.
(2) UDP-2-acetamido-2,6-dideoxy-beta-L-arabino-hexos-4-ulose <=> UDP-2-acetamido-2,6-dideoxy-beta-L-lyxo-4-hexulose (R12553, EC 1.1.1.367). Catalysed by UDP-2-acetamido-2,6-beta-L-arabino-hexul-4-ose reductase: B5J99_05775.
(3) UDP-2-acetamido-2,6-dideoxy-beta-L-lyxo-4-hexulose <=> UDP-2-acetamido-2,6-dideoxy-beta-L-talose. UDP-2-acetamido-2,6-dideoxy-beta-L-lyxo-4-hexulose + NADPH + H+ <=> UDP-2-acetamido-2,6-dideoxy-beta-L-talose + NADP+ (R12552, EC 1.1.1.367). Catalysed by UDP-2-acetamido-2,6-beta-L-arabino-hexul-4-ose reductase: B5J99_05775.
(4) UDP-2-acetamido-2,6-dideoxy-beta-L-talose <=> UDP-N-acetyl-beta-L-fucosamine (R10676, EC 5.1.3.28). Catalysed by UDP-N-acetyl-L-fucosamine synthase: B5J99_05770.

Zeaxanthin biosynthesis, lycopene => beta-carotene => zeaxanthin (module M01045, complete in this genome):
(1) Lycopene <=> gamma-Carotene (R05341, EC 5.5.1.19). Catalysed by lycopene beta-cyclase: B5J99_03145.
(2) gamma-Carotene <=> beta-Carotene (R03824, EC 5.5.1.19). Catalysed by lycopene beta-cyclase: B5J99_03145.
(3) beta-Carotene => beta-Cryptoxanthin. beta-Carotene + 2 Reduced ferredoxin + H+ + Oxygen <=> beta-Cryptoxanthin + 2 Oxidized ferredoxin + H2O (R07558, EC 1.14.15.24). Catalysed by beta-carotene 3-hydroxylase: B5J99_09865.
(4) beta-Cryptoxanthin => Zeaxanthin. beta-Cryptoxanthin + 2 Reduced ferredoxin + H+ + Oxygen <=> Zeaxanthin + 2 Oxidized ferredoxin + H2O (R07559, EC 1.14.15.24). Catalysed by beta-carotene 3-hydroxylase: B5J99_09865.

Serine biosynthesis, glycerate-3P => serine (module M00020, complete in this genome):
(1) 3-Phospho-D-glycerate <=> 3-Phosphonooxypyruvate. 3-Phospho-D-glycerate + NAD+ <=> 3-Phosphonooxypyruvate + NADH + H+ (R01513, EC 1.1.1.95). Catalysed by D-3-phosphoglycerate dehydrogenase / 2-oxoglutarate reductase: B5J99_10190.
(2) 3-Phosphonooxypyruvate <=> O-Phospho-L-serine. O-Phospho-L-serine + 2-Oxoglutarate <=> 3-Phosphonooxypyruvate + L-Glutamate (R04173, EC 2.6.1.52). Catalysed by phosphoserine aminotransferase: B5J99_10185.
(3) O-Phospho-L-serine <=> L-Serine. O-Phospho-L-serine + H2O <=> L-Serine + Orthophosphate (R00582, EC 3.1.3.3). Catalysed by phosphoserine phosphatase: B5J99_09225.

Phenylalanine biosynthesis, chorismate => phenylpyruvate => phenylalanine (module M00024, complete in this genome):
(1) Chorismate <=> Prephenate (R01715, EC 5.4.99.5). Catalysed by chorismate mutase: B5J99_00525.
(2) Prephenate <=> Phenylpyruvate. Prephenate <=> Phenylpyruvate + H2O + CO2 (R01373, EC 4.2.1.51). Catalysed by prephenate dehydratase: B5J99_15070.
(3) Phenylpyruvate <=> L-Phenylalanine. L-Phenylalanine + 2-Oxoglutarate <=> Phenylpyruvate + L-Glutamate (R00694, EC 2.6.1.1, 2.6.1.57, 2.6.1.9). Catalysed by aspartate aminotransferase: B5J99_12520; histidinol-phosphate aminotransferase: B5J99_06995; aromatic-amino-acid transaminase: B5J99_03425.

Tyrosine biosynthesis, chorismate => arogenate => tyrosine (module M00040, complete in this genome):
(1) Chorismate <=> Prephenate. Reaction R01715 (B5J99_00525), as in step 1 of module M00024.
(2) Prephenate <=> L-Arogenate. Oxaloacetate + L-Arogenate <=> L-Aspartate + Prephenate (R01731, EC 2.6.1.57). Catalysed by aromatic-amino-acid transaminase: B5J99_03425.
(3) L-Arogenate <=> L-Tyrosine. L-Arogenate + NAD+ <=> L-Tyrosine + CO2 + NADH + H+ (R00732, EC 1.3.1.43). Catalysed by cyclohexadieny/prephenate dehydrogenase: B5J99_07000.

Proline biosynthesis, glutamate => proline (module M00015, complete in this genome):
(1) L-Glutamate <=> L-Glutamyl 5-phosphate. ATP + L-Glutamate <=> ADP + L-Glutamyl 5-phosphate (R00239, EC 2.7.2.11). Catalysed by glutamate 5-kinase: B5J99_09450.
(2) L-Glutamyl 5-phosphate <=> L-Glutamate 5-semialdehyde. L-Glutamate 5-semialdehyde + Orthophosphate + NADP+ <=> L-Glutamyl 5-phosphate + NADPH + H+ (R03313, EC 1.2.1.41). Catalysed by glutamate-5-semialdehyde dehydrogenase: B5J99_11290.
(3) L-Glutamate 5-semialdehyde <=> (S)-1-Pyrroline-5-carboxylate. L-Glutamate 5-semialdehyde <=> (S)-1-Pyrroline-5-carboxylate + H2O (R03314). Non-enzymatic.
(4) (S)-1-Pyrroline-5-carboxylate <=> L-Proline. L-Proline + NADP+ <=> (S)-1-Pyrroline-5-carboxylate + NADPH + H+ (R01251, EC 1.5.1.2). Catalysed by pyrroline-5-carboxylate reductase: B5J99_10155.

Propanoyl-CoA metabolism, propanoyl-CoA => succinyl-CoA (module M00741, complete in this genome):
(1) Propanoyl-CoA <=> (S)-Methylmalonyl-CoA. ATP + Propanoyl-CoA + HCO3- <=> ADP + Orthophosphate + (S)-Methylmalonyl-CoA (R01859, EC 6.4.1.3). Catalysed by propionyl-CoA carboxylase alpha subunit: B5J99_14415; propionyl-CoA carboxylase beta subunit: B5J99_14385.
(2) (S)-Methylmalonyl-CoA <=> (R)-Methylmalonyl-CoA. (R)-Methylmalonyl-CoA <=> (S)-Methylmalonyl-CoA (R02765, EC 5.1.99.1). Catalysed by methylmalonyl-CoA/ethylmalonyl-CoA epimerase: B5J99_14390.
(3) (R)-Methylmalonyl-CoA <=> Succinyl-CoA (R00833, EC 5.4.99.2). Catalysed by methylmalonyl-CoA mutase: B5J99_14400.

Assimilatory nitrate reduction, nitrate => ammonia (module M00531, complete in this genome):
(1) Nitrate <=> Nitrite. Nitrite + Acceptor + H2O <=> Nitrate + Reduced acceptor (R00798, EC 1.7.99.-). Catalysed by assimilatory nitrate reductase catalytic subunit: B5J99_01160.
(2) Nitrite <=> Ammonia. Ammonia + 3 NAD+ + 2 H2O <=> Nitrite + 3 NADH + 3 H+ (R00787, EC 1.7.1.4). Catalysed by nitrite reductase [NAD(P)H] small subunit: B5J99_01165; nitrite reductase [NAD(P)H] large subunit: B5J99_01170. Alternatively: Ammonia + 3 NADP+ + 2 H2O <=> Nitrite + 3 NADPH + 3 H+ (R00789, EC 1.7.1.4). Catalysed by nitrite reductase [NAD(P)H] small subunit: B5J99_01165; nitrite reductase [NAD(P)H] large subunit: B5J99_01170.

Pyruvate oxidation, pyruvate => acetyl-CoA (module M00307, complete in this genome):
(1) Pyruvate + Thiamin diphosphate => 2-(alpha-Hydroxyethyl)thiamine diphosphate. Pyruvate + Thiamin diphosphate <=> 2-(alpha-Hydroxyethyl)thiamine diphosphate + CO2 (R00014, EC 1.2.4.1, 2.2.1.6). Catalysed by pyruvate dehydrogenase E1 component subunit alpha: B5J99_12115; pyruvate dehydrogenase E1 component subunit beta: B5J99_12120; pyruvate dehydrogenase E1 component: B5J99_16720; acetolactate synthase I/II/III large subunit: B5J99_09215, B5J99_11540, B5J99_13030, B5J99_16580; acetolactate synthase I/III small subunit: B5J99_09210.
(2) 2-(alpha-Hydroxyethyl)thiamine diphosphate + Enzyme N6-(lipoyl)lysine <=> [Dihydrolipoyllysine-residue acetyltransferase] S-acetyldihydrolipoyllysine + Thiamin diphosphate (R03270, EC 1.2.4.1). Catalysed by pyruvate dehydrogenase E1 component subunit alpha: B5J99_12115; pyruvate dehydrogenase E1 component subunit beta: B5J99_12120; pyruvate dehydrogenase E1 component: B5J99_16720.
(3) [Dihydrolipoyllysine-residue acetyltransferase] S-acetyldihydrolipoyllysine => Acetyl-CoA + Enzyme N6-(dihydrolipoyl)lysine. Acetyl-CoA + Enzyme N6-(dihydrolipoyl)lysine <=> CoA + [Dihydrolipoyllysine-residue acetyltransferase] S-acetyldihydrolipoyllysine (R02569, EC 2.3.1.12). Catalysed by pyruvate dehydrogenase E2 component (dihydrolipoyllysine-residue acetyltransferase): B5J99_14460.
- Alternative to steps 1-3: Pyruvate <=> Acetyl-CoA. Pyruvate + CoA + NAD+ <=> Acetyl-CoA + CO2 + NADH + H+ (R00209, EC 1.2.1.104). Catalysed by pyruvate dehydrogenase E1 component subunit alpha: B5J99_12115; pyruvate dehydrogenase E1 component subunit beta: B5J99_12120; pyruvate dehydrogenase E1 component: B5J99_16720; dihydrolipoyl dehydrogenase: B5J99_09755, B5J99_14475, B5J99_17540; pyruvate dehydrogenase E2 component (dihydrolipoyllysine-residue acetyltransferase): B5J99_14460. Alternatively: 2 Reduced ferredoxin + Acetyl-CoA + CO2 + 2 H+ <=> 2 Oxidized ferredoxin + Pyruvate + CoA (R01196, EC 1.2.7.11). Catalysed by 2-oxoglutarate/2-oxoacid ferredoxin oxidoreductase subunit alpha: B5J99_11565; 2-oxoglutarate/2-oxoacid ferredoxin oxidoreductase subunit beta: B5J99_11570.
(4) Enzyme N6-(dihydrolipoyl)lysine <=> Enzyme N6-(lipoyl)lysine. Reaction R07618 (B5J99_09755, B5J99_14475, B5J99_17540), as in step 6 of module M00009.

Phosphatidylethanolamine (PE) biosynthesis, PA => PS => PE (module M00093, complete in this genome):
(1) Phosphatidate <=> CDP-diacylglycerol. CTP + Phosphatidate <=> Diphosphate + CDP-diacylglycerol (R01799, EC 2.7.7.41). Catalysed by phosphatidate cytidylyltransferase: B5J99_16490.
(2) CDP-diacylglycerol <=> Phosphatidylserine. CDP-diacylglycerol + L-Serine <=> CMP + Phosphatidylserine (R01800, EC 2.7.8.8). Catalysed by CDP-diacylglycerol---serine O-phosphatidyltransferase: B5J99_16455.
(3) Phosphatidylserine <=> Phosphatidylethanolamine. Phosphatidylserine <=> Phosphatidylethanolamine + CO2 (R02055, EC 4.1.1.65). Catalysed by phosphatidylserine decarboxylase: B5J99_16450, B5J99_16710.

Arginine biosynthesis, ornithine => arginine (module M00844, complete in this genome):
(1) Carbamoyl phosphate + L-Ornithine <=> L-Citrulline. Carbamoyl phosphate + L-Ornithine <=> Orthophosphate + L-Citrulline (R01398, EC 2.1.3.3). Catalysed by ornithine carbamoyltransferase: B5J99_08510.
(2) L-Citrulline + L-Aspartate <=> N-(L-Arginino)succinate. ATP + L-Citrulline + L-Aspartate <=> AMP + Diphosphate + N-(L-Arginino)succinate (R01954, EC 6.3.4.5). Catalysed by argininosuccinate synthase: B5J99_09490.
(3) N-(L-Arginino)succinate <=> L-Arginine + Fumarate. N-(L-Arginino)succinate <=> Fumarate + L-Arginine (R01086, EC 4.3.2.1). Catalysed by argininosuccinate lyase: B5J99_15120.

GDP-Man biosynthesis, Fru-6P => GDP-Man (module M01000, complete in this genome):
(1) D-Fructose 6-phosphate <=> D-Mannose 6-phosphate. D-Mannose 6-phosphate <=> D-Fructose 6-phosphate (R00772, EC 5.3.1.8). Catalysed by mannose-6-phosphate isomerase: B5J99_05910.
(2) D-Mannose 6-phosphate <=> D-Mannose 1-phosphate (R01818, EC 5.4.2.8). Catalysed by phosphomannomutase: B5J99_06330.
(3) D-Mannose 1-phosphate <=> GDP-mannose. GTP + D-Mannose 1-phosphate <=> Diphosphate + GDP-mannose (R00885, EC 2.7.7.13). Catalysed by mannose-1-phosphate guanylyltransferase: B5J99_05915.

Cysteine biosynthesis, serine => cysteine (module M00021, complete in this genome):
(1) L-Serine <=> O-Acetyl-L-serine. L-Serine + Acetyl-CoA <=> O-Acetyl-L-serine + CoA (R00586, EC 2.3.1.30). Catalysed by serine O-acetyltransferase: B5J99_12700.
(2) O-Acetyl-L-serine + Hydrogen sulfide <=> L-Cysteine. O-Acetyl-L-serine + Hydrogen sulfide <=> L-Cysteine + Acetate (R00897, EC 2.5.1.47). Catalysed by cysteine synthase: B5J99_02375, B5J99_10105.

Glutathione biosynthesis, glutamate => glutathione (module M00118, complete in this genome):
(1) L-Glutamate <=> gamma-L-Glutamyl-L-cysteine. ATP + L-Glutamate + L-Cysteine <=> ADP + Orthophosphate + gamma-L-Glutamyl-L-cysteine (R00894, EC 6.3.2.2). Catalysed by glutamate---cysteine ligase: B5J99_00220.
(2) gamma-L-Glutamyl-L-cysteine <=> Glutathione. ATP + gamma-L-Glutamyl-L-cysteine + Glycine <=> ADP + Orthophosphate + Glutathione (R00497, EC 6.3.2.3). Catalysed by glutathione synthase: B5J99_15165.

CAM (Crassulacean acid metabolism), light (module M00169, complete in this genome):
(1) (S)-Malate <=> Pyruvate + CO2. (S)-Malate + NADP+ <=> Pyruvate + CO2 + NADPH + H+ (R00216, EC 1.1.1.40). Catalysed by malate dehydrogenase (oxaloacetate-decarboxylating)(NADP+): B5J99_05200.
(2) Pyruvate <=> Phosphoenolpyruvate. ATP + Pyruvate + Orthophosphate <=> AMP + Phosphoenolpyruvate + Diphosphate (R00206, EC 2.7.9.1). Catalysed by pyruvate, orthophosphate dikinase: B5J99_18405.

Proline degradation, proline => glutamate (module M00970, complete in this genome):
(1) L-Proline <=> (S)-1-Pyrroline-5-carboxylate. L-Proline + Quinone <=> (S)-1-Pyrroline-5-carboxylate + Hydroquinone (R01253, EC 1.5.5.2). Catalysed by RHH-type transcriptional regulator, proline utilization regulon repressor / proline dehydrogenase / delta 1-pyrroline-5-carboxylate dehydrogenase: B5J99_09425.
(2) (S)-1-Pyrroline-5-carboxylate <=> L-Glutamate 5-semialdehyde. L-Glutamate 5-semialdehyde <=> (S)-1-Pyrroline-5-carboxylate + H2O (R03314). Non-enzymatic.
(3) L-Glutamate 5-semialdehyde <=> L-Glutamate. L-Glutamate 5-semialdehyde + NADP+ + H2O <=> L-Glutamate + NADPH + H+ (R13148, EC 1.2.1.88). Catalysed by RHH-type transcriptional regulator, proline utilization regulon repressor / proline dehydrogenase / delta 1-pyrroline-5-carboxylate dehydrogenase: B5J99_09425.

UDP-GlcA/GalA biosynthesis, UDP-Glc => UDP-GlcA => UDP-GalA (module M00999, complete in this genome):
(1) UDP-glucose <=> UDP-glucuronate. UDP-glucose + H2O + 2 NAD+ <=> UDP-glucuronate + 2 NADH + 2 H+ (R00286, EC 1.1.1.22). Catalysed by UDPglucose 6-dehydrogenase: B5J99_06340.
(2) UDP-glucuronate <=> UDP-D-galacturonate (R01385, EC 5.1.3.6). Catalysed by UDP-glucuronate 4-epimerase: B5J99_13860.

UDP-ManNAcA biosynthesis, UDP-GlcNAc => UDP-ManNAcA (module M01014, complete in this genome):
(1) UDP-N-acetyl-alpha-D-glucosamine <=> UDP-N-acetyl-D-mannosamine (R00420, EC 5.1.3.14). Catalysed by UDP-N-acetylglucosamine 2-epimerase (non-hydrolysing): B5J99_06335.
(2) UDP-N-acetyl-D-mannosamine <=> UDP-N-acetyl-D-mannosaminouronate. UDP-N-acetyl-D-mannosamine + 2 NAD+ + H2O <=> UDP-N-acetyl-D-mannosaminouronate + 2 NADH + 2 H+ (R03317, EC 1.1.1.336). Catalysed by UDP-N-acetyl-D-mannosaminuronic acid dehydrogenase: B5J99_13865.

3-Hydroxypropionate bi-cycle (module M00376, partly present):
(1) Acetyl-CoA <=> Malonyl-CoA. Reaction R00742 (B5J99_04385, B5J99_14555, B5J99_07475, B5J99_04380), as in step 1 of module M00082.
(2) Malonyl-CoA <=> 3-Oxopropanoate. 3-Oxopropanoate + CoA + NADP+ <=> Malonyl-CoA + NADPH + H+ (R00740, EC 1.2.1.75). Catalysed by malonyl-CoA reductase / 3-hydroxypropionate dehydrogenase (NADP+): B5J99_04270.
(3) 3-Oxopropanoate <=> 3-Hydroxypropanoate. 3-Hydroxypropanoate + NADP+ <=> 3-Oxopropanoate + NADPH + H+ (R09289, EC 1.1.1.298, 1.1.1.-). Catalysed by 3-hydroxypropanoate dehydrogenase: B5J99_04115; malonyl-CoA reductase / 3-hydroxypropionate dehydrogenase (NADP+): B5J99_04270.
(4) 3-Hydroxypropanoate <=> 3-Hydroxypropionyl-CoA. 3-Hydroxypropionyl-CoA + Diphosphate + AMP <=> 3-Hydroxypropanoate + CoA + ATP (R09286, EC 6.2.1.36). Catalysed by acrylyl-CoA reductase (NADPH) / 3-hydroxypropionyl-CoA dehydratase / 3-hydroxypropionyl-CoA synthetase: B5J99_04275.
(5) 3-Hydroxypropionyl-CoA <=> Propenoyl-CoA. 3-Hydroxypropionyl-CoA <=> Propenoyl-CoA + H2O (R03045, EC 4.2.1.116, 4.2.1.17). Catalysed by enoyl-CoA hydratase: B5J99_16795; acrylyl-CoA reductase (NADPH) / 3-hydroxypropionyl-CoA dehydratase / 3-hydroxypropionyl-CoA synthetase: B5J99_04275.
(6) Propenoyl-CoA <=> Propanoyl-CoA. Propanoyl-CoA + NADP+ <=> Propenoyl-CoA + NADPH + H+ (R00919, EC 1.3.1.84, 1.3.1.-). Catalysed by acrylyl-CoA reductase (NADPH) / 3-hydroxypropionyl-CoA dehydratase / 3-hydroxypropionyl-CoA synthetase: B5J99_04275; acrylyl-CoA reductase (NADPH): B5J99_13140.
(7) Propanoyl-CoA <=> (S)-Methylmalonyl-CoA. Reaction R01859 (B5J99_14415, B5J99_14385), as in step 1 of module M00741.
(8) (S)-Methylmalonyl-CoA <=> (R)-Methylmalonyl-CoA. Reaction R02765 (B5J99_14390), as in step 2 of module M00741.
(9) (R)-Methylmalonyl-CoA <=> Succinyl-CoA. Reaction R00833 (B5J99_14400), as in step 3 of module M00741.
(10) Succinyl-CoA <=> Succinate. Reaction R00406. No gene is listed for this step.
(11) Succinate <=> Fumarate. Reaction R02164 (B5J99_01790, B5J99_09600, B5J99_01800, B5J99_01795), as in step 8 of module M00009.
(12) Fumarate <=> (S)-Malate. Reaction R01082 (B5J99_01855, B5J99_14885), as in step 9 of module M00009.
(13) (S)-Malate <=> L-Malyl-CoA. Reaction R00406. No gene is listed for this step.
(14) L-Malyl-CoA <=> Acetyl-CoA + Glyoxylate. Reaction R00473. No gene is listed for this step.
(15) From the product of step 6: Propanoyl-CoA <=> L-erythro-3-Methylmalyl-CoA. Reaction R00934. No gene is listed for this step.
(16) L-erythro-3-Methylmalyl-CoA <=> 2-Methylfumaryl-CoA. Reaction R05076. No gene is listed for this step.
(17) 2-Methylfumaryl-CoA <=> 3-Methylfumaryl-CoA. Reaction R09283. No gene is listed for this step.
(18) 3-Methylfumaryl-CoA <=> (3S)-Citramalyl-CoA. Reaction R09282. No gene is listed for this step.
(19) (3S)-Citramalyl-CoA <=> Acetyl-CoA + Pyruvate (R00237, EC 4.1.3.25). Catalysed by (S)-citramalyl-CoA lyase: B5J99_05635.

Reductive pentose phosphate cycle (Calvin cycle) (module M00165, partly present):
(1) CO2 + D-Ribulose 1,5-bisphosphate <=> 3-Phospho-D-glycerate. Reaction R00024. No gene is listed for this step.
(2) 3-Phospho-D-glycerate <=> 3-Phospho-D-glyceroyl phosphate. Reaction R01512 (B5J99_13470), as in step 4 of module M00003.
(3) 3-Phospho-D-glyceroyl phosphate <=> D-Glyceraldehyde 3-phosphate. Reaction R01061 (B5J99_13465), as in step 5 of module M00003.
(4) D-Glyceraldehyde 3-phosphate <=> Glycerone phosphate. Reaction R01015 (B5J99_12270), as in step 6 of module M00003.
(5) D-Glyceraldehyde 3-phosphate + Glycerone phosphate <=> D-Fructose 1,6-bisphosphate. Reaction R01068 (B5J99_13475), as in step 7 of module M00003.
(6) D-Fructose 1,6-bisphosphate <=> D-Fructose 6-phosphate. Reaction R00762 (B5J99_11785), as in step 8 of module M00003.
(7) D-Fructose 6-phosphate + D-Glyceraldehyde 3-phosphate <=> D-Erythrose 4-phosphate + D-Xylulose 5-phosphate. Reaction R01067 (B5J99_13460), as in step 1 of module M00007.
(8) D-Erythrose 4-phosphate + Glycerone phosphate <=> Sedoheptulose 1,7-bisphosphate. Sedoheptulose 1,7-bisphosphate <=> Glycerone phosphate + D-Erythrose 4-phosphate (R01829, EC 4.1.2.13). Catalysed by fructose-bisphosphate aldolase, class I: B5J99_13475.
(9) From the product of step 7: D-Erythrose 4-phosphate + D-Fructose 6-phosphate <=> Sedoheptulose 7-phosphate + D-Glyceraldehyde 3-phosphate. Reaction R08575 (B5J99_17085), as in step 2 of module M00007.
(10) From the product of step 8: Sedoheptulose 1,7-bisphosphate <=> Sedoheptulose 7-phosphate. Sedoheptulose 1,7-bisphosphate + H2O <=> Sedoheptulose 7-phosphate + Orthophosphate (R01845, EC 3.1.3.11, 3.1.3.37). Catalysed by fructose-1,6-bisphosphatase II / sedoheptulose-1,7-bisphosphatase: B5J99_11785.
(11) Sedoheptulose 7-phosphate + D-Glyceraldehyde 3-phosphate <=> D-Ribose 5-phosphate + D-Xylulose 5-phosphate. Reaction R01641 (B5J99_13460), as in step 3 of module M00007.
(12) D-Ribose 5-phosphate <=> D-Ribulose 5-phosphate. Reaction R01056 (B5J99_02050), as in step 5 of module M00007.
(13) From the product of step 11: D-Xylulose 5-phosphate <=> D-Ribulose 5-phosphate. Reaction R01529 (B5J99_11205), as in step 4 of module M00007.
(14) D-Ribulose 5-phosphate <=> D-Ribulose 1,5-bisphosphate. Reaction R01523. No gene is listed for this step.

Tetrahydrofolate biosynthesis, GTP => THF (module M00126, partly present):
(1) GTP <=> Formamidopyrimidine nucleoside triphosphate. GTP + H2O <=> Formamidopyrimidine nucleoside triphosphate (R00428, EC 3.5.4.16). Catalysed by GTP cyclohydrolase IA: B5J99_15885.
(2) Formamidopyrimidine nucleoside triphosphate <=> 2,5-Diaminopyrimidine nucleoside triphosphate. Formamidopyrimidine nucleoside triphosphate + H2O <=> 2,5-Diaminopyrimidine nucleoside triphosphate + Formate (R05046, EC 3.5.4.16). Catalysed by GTP cyclohydrolase IA: B5J99_15885.
(3) 2,5-Diaminopyrimidine nucleoside triphosphate <=> 2,5-Diamino-6-(5'-triphosphoryl-3',4'-trihydroxy-2'-oxopentyl)-amino-4-oxopyrimidine (R05048, EC 3.5.4.16). Catalysed by GTP cyclohydrolase IA: B5J99_15885.
(4) 2,5-Diamino-6-(5'-triphosphoryl-3',4'-trihydroxy-2'-oxopentyl)-amino-4-oxopyrimidine <=> 7,8-Dihydroneopterin 3'-triphosphate. 7,8-Dihydroneopterin 3'-triphosphate + H2O <=> 2,5-Diamino-6-(5'-triphosphoryl-3',4'-trihydroxy-2'-oxopentyl)-amino-4-oxopyrimidine (R04639, EC 3.5.4.16). Catalysed by GTP cyclohydrolase IA: B5J99_15885.
(5) 7,8-Dihydroneopterin 3'-triphosphate <=> Dihydroneopterin phosphate. Reaction R04638. No gene is listed for this step.
(6) Dihydroneopterin phosphate <=> 7,8-Dihydroneopterin. Reaction R04621. No gene is listed for this step.
- Alternative to steps 5-6: 7,8-Dihydroneopterin 3'-triphosphate <=> 7,8-Dihydroneopterin. 7,8-Dihydroneopterin 3'-triphosphate + 3 H2O <=> 7,8-Dihydroneopterin + 3 Orthophosphate (R04620, EC 3.1.3.1). Catalysed by alkaline phosphatase: B5J99_18605; alkaline phosphatase D: B5J99_15495, B5J99_17765.
(7) 7,8-Dihydroneopterin <=> 6-(Hydroxymethyl)-7,8-dihydropterin. Reaction R03504. No gene is listed for this step.
(8) 6-(Hydroxymethyl)-7,8-dihydropterin <=> 6-Hydroxymethyl-7,8-dihydropterin diphosphate. ATP + 6-(Hydroxymethyl)-7,8-dihydropterin <=> AMP + 6-Hydroxymethyl-7,8-dihydropterin diphosphate (R03503, EC 2.7.6.3). Catalysed by 2-amino-4-hydroxy-6-hydroxymethyldihydropteridine diphosphokinase: B5J99_17045.
(9) From the product of step 7: 6-(Hydroxymethyl)-7,8-dihydropterin <=> Dihydropteroate. 6-(Hydroxymethyl)-7,8-dihydropterin + 4-Aminobenzoate <=> Dihydropteroate + H2O (R03066, EC 2.5.1.15). Catalysed by dihydropteroate synthase: B5J99_15790.
(10) From the product of step 8: 6-Hydroxymethyl-7,8-dihydropterin diphosphate <=> Dihydropteroate. 6-Hydroxymethyl-7,8-dihydropterin diphosphate + 4-Aminobenzoate <=> Diphosphate + Dihydropteroate (R03067, EC 2.5.1.15). Catalysed by dihydropteroate synthase: B5J99_15790.
(11) Dihydropteroate <=> Dihydrofolate. ATP + Dihydropteroate + L-Glutamate <=> ADP + Orthophosphate + Dihydrofolate (R02237, EC 6.3.2.12, 6.3.2.17). Catalysed by dihydrofolate synthase / folylpolyglutamate synthase: B5J99_07480.
(12) Dihydrofolate <=> Tetrahydrofolate. Tetrahydrofolate + NAD+ <=> Dihydrofolate + NADH + H+ (R00936, EC 1.5.1.3). Catalysed by dihydrofolate reductase: B5J99_16330. Alternatively: Tetrahydrofolate + NADP+ <=> Dihydrofolate + NADPH + H+ (R00939, EC 1.5.1.3). Catalysed by dihydrofolate reductase: B5J99_16330.

Pentose phosphate pathway (Pentose phosphate cycle) (module M00004, partly present):
(1) beta-D-Glucose 6-phosphate <=> D-Glucono-1,5-lactone 6-phosphate. Reaction R02736 (B5J99_01970), as in step 1 of module M00008. Alternatively: beta-D-Glucose 6-phosphate + NAD+ <=> D-Glucono-1,5-lactone 6-phosphate + NADH + H+ (R10907, EC 1.1.1.363). Catalysed by glucose-6-phosphate 1-dehydrogenase: B5J99_01970.
(2) D-Glucono-1,5-lactone 6-phosphate <=> 6-Phospho-D-gluconate. Reaction R02035 (B5J99_01975), as in step 2 of module M00008.
(3) 6-Phospho-D-gluconate <=> D-Ribulose 5-phosphate. Reaction R01528 or R10221. No gene is listed for this step.
(4) D-Ribulose 5-phosphate <=> D-Xylulose 5-phosphate. Reaction R01529 (B5J99_11205), as in step 4 of module M00007.
(5) From the product of step 3: D-Ribulose 5-phosphate <=> D-Ribose 5-phosphate. Reaction R01056 (B5J99_02050), as in step 5 of module M00007.
(6) D-Ribose 5-phosphate + D-Xylulose 5-phosphate <=> Sedoheptulose 7-phosphate + D-Glyceraldehyde 3-phosphate. Reaction R01641 (B5J99_13460), as in step 3 of module M00007.
(7) Sedoheptulose 7-phosphate + D-Glyceraldehyde 3-phosphate <=> D-Erythrose 4-phosphate + D-Fructose 6-phosphate. Reaction R08575 (B5J99_17085), as in step 2 of module M00007.
(8) D-Erythrose 4-phosphate + D-Xylulose 5-phosphate <=> D-Fructose 6-phosphate + D-Glyceraldehyde 3-phosphate. Reaction R01067 (B5J99_13460), as in step 1 of module M00007.
(9) D-Fructose 6-phosphate <=> alpha-D-Glucose 6-phosphate. alpha-D-Glucose 6-phosphate <=> D-Fructose 6-phosphate (R13199, EC 5.3.1.9). Catalysed by glucose-6-phosphate isomerase: B5J99_14370.
(10) alpha-D-Glucose 6-phosphate <=> beta-D-Glucose 6-phosphate (R02739, EC 5.3.1.9). Catalysed by glucose-6-phosphate isomerase: B5J99_14370.

Glycolysis (Embden-Meyerhof pathway), glucose => pyruvate (module M00001, partly present):
(1) alpha-D-Glucose <=> alpha-D-Glucose 6-phosphate. ATP + alpha-D-Glucose <=> ADP + alpha-D-Glucose 6-phosphate (R01786, EC 2.7.1.2). Catalysed by glucokinase: B5J99_01985.
(2) alpha-D-Glucose 6-phosphate <=> D-Fructose 6-phosphate. Reaction R13199 (B5J99_14370), as in step 9 of module M00004.
(3) D-Fructose 6-phosphate <=> D-Fructose 1,6-bisphosphate. Reaction R00756 or R05805. No gene is listed for this step.
(4) D-Fructose 1,6-bisphosphate <=> Glycerone phosphate + D-Glyceraldehyde 3-phosphate. Reaction R01068 (B5J99_13475), as in step 7 of module M00003.
(5) Glycerone phosphate <=> D-Glyceraldehyde 3-phosphate. Reaction R01015 (B5J99_12270), as in step 6 of module M00003.
(6) D-Glyceraldehyde 3-phosphate <=> 3-Phospho-D-glyceroyl phosphate. Reaction R01061 (B5J99_13465), as in step 5 of module M00003.
(7) 3-Phospho-D-glyceroyl phosphate <=> 3-Phospho-D-glycerate. Reaction R01512 (B5J99_13470), as in step 4 of module M00003.
(8) 3-Phospho-D-glycerate <=> 2-Phospho-D-glycerate. Reaction R01518 (gpmA), as in step 3 of module M00003.
(9) 2-Phospho-D-glycerate <=> Phosphoenolpyruvate. Reaction R00658 (B5J99_12105), as in step 2 of module M00003.
(10) Phosphoenolpyruvate <=> Pyruvate. ATP + Pyruvate <=> ADP + Phosphoenolpyruvate (R00200, EC 2.7.1.40). Catalysed by pyruvate kinase: B5J99_11020.

Methionine biosynthesis, aspartate => homoserine => methionine (module M00017, partly present):
(1) L-Aspartate <=> 4-Phospho-L-aspartate. Reaction R00480 (B5J99_02660), as in step 1 of module M00016.
(2) 4-Phospho-L-aspartate <=> L-Aspartate 4-semialdehyde. Reaction R02291 (B5J99_10405), as in step 2 of module M00016.
(3) L-Aspartate 4-semialdehyde <=> L-Homoserine. Reaction R01773 (B5J99_11805), as in step 3 of module M00018. Alternatively: Reaction R01775 (B5J99_11805), as in step 3 of module M00018.
(4) L-Homoserine <=> O-Succinyl-L-homoserine. Succinyl-CoA + L-Homoserine <=> CoA + O-Succinyl-L-homoserine (R01777, EC 2.3.1.46). Catalysed by homoserine O-acetyltransferase/O-succinyltransferase: B5J99_04950, B5J99_16305.
(5) O-Succinyl-L-homoserine <=> L-Cystathionine. Reaction R03260. No gene is listed for this step.
(6) From the product of step 3: L-Homoserine <=> O-Phospho-L-homoserine. Reaction R01771 (B5J99_02165), as in step 4 of module M00018.
(7) O-Phospho-L-homoserine <=> L-Cystathionine. Reaction R13363. No gene is listed for this step.
(8) L-Cystathionine <=> L-Homocysteine. L-Cystathionine + H2O <=> L-Homocysteine + Ammonia + Pyruvate (R01286, EC 4.4.1.13). Catalysed by cysteine-S-conjugate beta-lyase: B5J99_11450.
(9) L-Homocysteine <=> L-Methionine. 5-Methyltetrahydrofolate + L-Homocysteine <=> Tetrahydrofolate + L-Methionine (R00946, EC 2.1.1.13). Catalysed by 5-methyltetrahydrofolate--homocysteine methyltransferase: B5J99_03395, B5J99_03400. Alternatively: 5-Methyltetrahydropteroyltri-L-glutamate + L-Homocysteine <=> Tetrahydropteroyltri-L-glutamate + L-Methionine (R04405, EC 2.1.1.14). Catalysed by 5-methyltetrahydropteroyltriglutamate--homocysteine methyltransferase: B5J99_07160, B5J99_12220.

Heme biosynthesis, plants and bacteria, glutamate => heme (module M00121, partly present):
(1) L-Glutamate <=> L-Glutamyl-tRNA(Glu). tRNA(Glu) + L-Glutamate + ATP <=> L-Glutamyl-tRNA(Glu) + Diphosphate + AMP (R05578, EC 6.1.1.17). Catalysed by glutamyl-tRNA synthetase: B5J99_04865, B5J99_16400.
(2) L-Glutamyl-tRNA(Glu) <=> (S)-4-Amino-5-oxopentanoate. Reaction R04109. No gene is listed for this step.
(3) (S)-4-Amino-5-oxopentanoate <=> 5-Aminolevulinate. Reaction R02272. No gene is listed for this step.
(4) 5-Aminolevulinate <=> Porphobilinogen. 2 5-Aminolevulinate <=> Porphobilinogen + 2 H2O (R00036, EC 4.2.1.24). Catalysed by porphobilinogen synthase: B5J99_17605.
(5) Porphobilinogen <=> Hydroxymethylbilane. 4 Porphobilinogen + H2O <=> Hydroxymethylbilane + 4 Ammonia (R00084, EC 2.5.1.61). Catalysed by hydroxymethylbilane synthase: B5J99_05945.
(6) Hydroxymethylbilane <=> Uroporphyrinogen III. Hydroxymethylbilane <=> Uroporphyrinogen III + H2O (R03165, EC 4.2.1.75). Catalysed by uroporphyrinogen-III synthase: B5J99_05940.
(7) Uroporphyrinogen III <=> Coproporphyrinogen III. Uroporphyrinogen III <=> Coproporphyrinogen III + 4 CO2 (R03197, EC 4.1.1.37). Catalysed by uroporphyrinogen decarboxylase: B5J99_06185.
(8) Coproporphyrinogen III <=> Protoporphyrinogen IX. Coproporphyrinogen III + Oxygen <=> Protoporphyrinogen IX + 2 CO2 + 2 H2O (R03220, EC 1.3.3.3). Catalysed by coproporphyrinogen III oxidase: B5J99_04965. Alternatively: Coproporphyrinogen III + 2 S-Adenosyl-L-methionine <=> Protoporphyrinogen IX + 2 CO2 + 2 L-Methionine + 2 5'-Deoxyadenosine (R06895, EC 1.3.98.3). Catalysed by oxygen-independent coproporphyrinogen III oxidase: B5J99_02780.
(9) Protoporphyrinogen IX <=> Protoporphyrin. Protoporphyrinogen IX + 3 Acceptor <=> Protoporphyrin + 3 Reduced acceptor (R12605, EC 1.3.99.-). Catalysed by protoporphyrinogen IX oxidase: B5J99_03610, B5J99_06190.
(10) Protoporphyrin <=> Heme. Protoporphyrin + Fe2+ <=> Heme + 2 H+ (R00310, EC 4.98.1.1). Catalysed by protoporphyrin/coproporphyrin ferrochelatase: B5J99_05985.
